One subsystem of Cecum.out.p_ctg.gfa.seq.fa.len.circular.fa.009 (ParkinsonLab/ChickenGIT_modeling), a genome-scale metabolic model of an organism or community that the file does not name: 45 reactions and 4 genes.

reaction | equation | compartment | EC | gene rule | PMID
Dodecanoyl-[acyl-carrier protein]:malonyl-CoA C-acyltransferase(decarboxylating, oxoacyl- and enoyl-reducing) | H+ + NADH + (2E)-Dodecenoyl-[acp] -> NAD + Dodecanoyl-ACP | cytosol | 2.3.1.85, 2.3.1.86 | Cecum_out_p_ctg_gfa_seq_fa_len_circular__1006791_1005307 or Cecum_out_p_ctg_gfa_seq_fa_len_circular__476129_475365 or Cecum_out_p_ctg_gfa_seq_fa_len_circular__481996_481331 | -
dodecanoyl-[acyl-carrier-protein]:malonyl-[acyl-carrier-protein] C-acyltransferase (decarboxylating) | H+ + Dodecanoyl-ACP + Malonyl-acyl-carrierprotein- -> CO2 + 3-oxotetradecanoyl-acp + ACP | cytosol | 2.3.1.179, 2.3.1.41 | Cecum_out_p_ctg_gfa_seq_fa_len_circular__1006791_1005307 or Cecum_out_p_ctg_gfa_seq_fa_len_circular__481304_480081 or Cecum_out_p_ctg_gfa_seq_fa_len_circular__481996_481331 | -
(3R)-3-Hydroxybutanoyl-[acyl-carrier-protein] hydro-lyase | (R)-3-Hydroxybutanoyl-[acyl-carrier protein] -> H2O + But-2-enoyl-[acyl-carrier protein] | cytosol | 4.2.1.59, 4.2.1.58, 4.2.1.60, 4.2.1.61 | - | -
Butyryl-[acyl-carrier protein]:malonyl-CoA C-acyltransferase(decarboxylating, oxoacyl- and enoyl-reducing) | H+ + NADH + But-2-enoyl-[acyl-carrier protein] -> NAD + Butyryl-ACP | cytosol | 2.3.1.85, 2.3.1.86 | Cecum_out_p_ctg_gfa_seq_fa_len_circular__1006791_1005307 or Cecum_out_p_ctg_gfa_seq_fa_len_circular__476129_475365 or Cecum_out_p_ctg_gfa_seq_fa_len_circular__481996_481331 | -
butyryl-[acyl-carrier protein]:malonyl-[acyl-carrier-protein] C-acyltransferase (decarboxylating) | H+ + Butyryl-ACP + Malonyl-acyl-carrierprotein- -> CO2 + 3-Oxohexanoyl-[acp] + ACP | cytosol | 2.3.1.179, 2.3.1.41 | Cecum_out_p_ctg_gfa_seq_fa_len_circular__1006791_1005307 or Cecum_out_p_ctg_gfa_seq_fa_len_circular__481304_480081 or Cecum_out_p_ctg_gfa_seq_fa_len_circular__481996_481331 | -
3-hydroxyacyl-[acyl-carrier-protein] dehydratase (n-C4:0) | (R)-3-Hydroxyacyl-[acyl-carrier protein] <-> H2O + But-2-enoyl-[acyl-carrier protein] | cytosol | 4.2.1.59, 4.2.1.58, 4.2.1.60, 4.2.1.61 | - | -
(3R)-3-Hydroxybutanoyl-[acyl-carrier-protein] hydro-lyase | D-3-Hydroxyhexanoyl-[acp] <-> H2O + (2E)-Hexenoyl-[acp] | cytosol | 2.3.1.85, 2.3.1.86 | Cecum_out_p_ctg_gfa_seq_fa_len_circular__1006791_1005307 or Cecum_out_p_ctg_gfa_seq_fa_len_circular__481996_481331 | -
Hexanoyl-[acyl-carrier protein]:malonyl-CoA C-acyltransferase(decarboxylating, oxoacyl- and enoyl-reducing) | H+ + NADH + (2E)-Hexenoyl-[acp] -> NAD + Hexanoyl-ACP | cytosol | 2.3.1.85, 2.3.1.86 | Cecum_out_p_ctg_gfa_seq_fa_len_circular__1006791_1005307 or Cecum_out_p_ctg_gfa_seq_fa_len_circular__476129_475365 or Cecum_out_p_ctg_gfa_seq_fa_len_circular__481996_481331 | -
hexanoyl-[acyl-carrier protein]:malonyl-[acyl-carrier-protein] C-acyltransferase (decarboxylating) | H+ + Hexanoyl-ACP + Malonyl-acyl-carrierprotein- -> CO2 + 3-oxooctanoyl-acp + ACP | cytosol | 2.3.1.179, 2.3.1.41 | Cecum_out_p_ctg_gfa_seq_fa_len_circular__1006791_1005307 or Cecum_out_p_ctg_gfa_seq_fa_len_circular__481304_480081 or Cecum_out_p_ctg_gfa_seq_fa_len_circular__481996_481331 | -
(3R)-3-Hydroxypalmitoyl-[acyl-carrier-protein] hydro-lyase | R-3-hydroxypalmitoyl-acyl-carrierprotein- <-> H2O + (2E)-Hexadecenoyl-[acp] | cytosol | 2.3.1.85, 2.3.1.86 | Cecum_out_p_ctg_gfa_seq_fa_len_circular__1006791_1005307 or Cecum_out_p_ctg_gfa_seq_fa_len_circular__481996_481331 | -
Hexadecanoyl-[acyl-carrier protein]:malonyl-CoA C-acyltransferase(decarboxylating, oxoacyl- and enoyl-reducing) | H+ + NADH + (2E)-Hexadecenoyl-[acp] -> NAD + hexadecanoyl-acp | cytosol | 2.3.1.85, 2.3.1.86 | Cecum_out_p_ctg_gfa_seq_fa_len_circular__1006791_1005307 or Cecum_out_p_ctg_gfa_seq_fa_len_circular__476129_475365 or Cecum_out_p_ctg_gfa_seq_fa_len_circular__481996_481331 | -
trans hexadecenoyl-[acp] reductase | H+ + NADH + (2E)-Hexadecenoyl-[acp] -> NAD + Palmitoyl-ACP | cytosol | 1.3.1.9 | Cecum_out_p_ctg_gfa_seq_fa_len_circular__476129_475365 | -
3-oxoacyl-[acyl-carrier-protein] synthase (n-C18:0) | H+ + Malonyl-acyl-carrierprotein- + Palmitoyl-ACP -> CO2 + ACP + 3-Oxooctadecanoyl-[acyl-carrier protein] | cytosol | 2.3.1.179, 2.3.1.41 | Cecum_out_p_ctg_gfa_seq_fa_len_circular__481304_480081 | -
(3R)-3-Hydroxybutanoyl-[acyl-carrier-protein] hydro-lyase | (R)-3-Hydroxydecanoyl-[acyl-carrier protein] <-> H2O + (2E)-Decenoyl-[acp] | cytosol | 2.3.1.85, 2.3.1.86 | Cecum_out_p_ctg_gfa_seq_fa_len_circular__1006791_1005307 or Cecum_out_p_ctg_gfa_seq_fa_len_circular__481996_481331 | -
Decanoyl-[acyl-carrier protein]:malonyl-CoA C-acyltransferase(decarboxylating, oxoacyl- and enoyl-reducing) | H+ + NADH + (2E)-Decenoyl-[acp] -> NAD + Decanoyl-ACP | cytosol | 2.3.1.85, 2.3.1.86 | Cecum_out_p_ctg_gfa_seq_fa_len_circular__1006791_1005307 or Cecum_out_p_ctg_gfa_seq_fa_len_circular__476129_475365 or Cecum_out_p_ctg_gfa_seq_fa_len_circular__481996_481331 | -
Decanoyl-[acyl-carrier protein]:malonyl-[acyl-carrier-protein] C-acyltransferase (decarboxylating) | H+ + Decanoyl-ACP + Malonyl-acyl-carrierprotein- -> CO2 + 3-oxododecanoyl-acp + ACP | cytosol | 2.3.1.179, 2.3.1.41 | Cecum_out_p_ctg_gfa_seq_fa_len_circular__1006791_1005307 or Cecum_out_p_ctg_gfa_seq_fa_len_circular__481304_480081 or Cecum_out_p_ctg_gfa_seq_fa_len_circular__481996_481331 | -
(3R)-3-Hydroxybutanoyl-[acyl-carrier-protein] hydro-lyase | (R)-3-Hydroxyoctanoyl-[acyl-carrier protein] -> H2O + (2E)-Octenoyl-[acp] | cytosol | 2.3.1.85, 2.3.1.86 | Cecum_out_p_ctg_gfa_seq_fa_len_circular__1006791_1005307 or Cecum_out_p_ctg_gfa_seq_fa_len_circular__481996_481331 | -
Octanoyl-[acyl-carrier protein]:malonyl-CoA C-acyltransferase(decarboxylating, oxoacyl- and enoyl-reducing) | H+ + NADH + (2E)-Octenoyl-[acp] -> NAD + Octanoyl-ACP | cytosol | 2.3.1.85, 2.3.1.86 | Cecum_out_p_ctg_gfa_seq_fa_len_circular__1006791_1005307 or Cecum_out_p_ctg_gfa_seq_fa_len_circular__476129_475365 or Cecum_out_p_ctg_gfa_seq_fa_len_circular__481996_481331 | -
Octanoyl-[acyl-carrier protein]:malonyl-[acyl-carrier-protein] C-acyltransferase (decarboxylating) | H+ + Octanoyl-ACP + Malonyl-acyl-carrierprotein- -> CO2 + 3-oxodecanoyl-acp + ACP | cytosol | 2.3.1.179, 2.3.1.41 | Cecum_out_p_ctg_gfa_seq_fa_len_circular__1006791_1005307 or Cecum_out_p_ctg_gfa_seq_fa_len_circular__481304_480081 or Cecum_out_p_ctg_gfa_seq_fa_len_circular__481996_481331 | -
(3R)-3-Hydroxypalmitoyl-[acyl-carrier-protein] hydro-lyase | HMA <-> H2O + (2E)-Tetradecenoyl-[acp] | cytosol | 2.3.1.85, 2.3.1.86 | Cecum_out_p_ctg_gfa_seq_fa_len_circular__1006791_1005307 or Cecum_out_p_ctg_gfa_seq_fa_len_circular__481996_481331 | -
Tetradecanoyl-[acyl-carrier protein]:malonyl-CoA C-acyltransferase(decarboxylating, oxoacyl- and enoyl-reducing) | H+ + NADH + (2E)-Tetradecenoyl-[acp] -> NAD + Myristoyl-ACP | cytosol | 2.3.1.85, 2.3.1.86 | Cecum_out_p_ctg_gfa_seq_fa_len_circular__1006791_1005307 or Cecum_out_p_ctg_gfa_seq_fa_len_circular__476129_475365 or Cecum_out_p_ctg_gfa_seq_fa_len_circular__481996_481331 | -
Tetradecanoyl-[acyl-carrier protein]:malonyl-[acyl-carrier-protein] C-acyltransferase (decarboxylating) | H+ + Myristoyl-ACP + Malonyl-acyl-carrierprotein- -> CO2 + 3-oxohexadecanoyl-acp + ACP | cytosol | 2.3.1.179, 2.3.1.41 | Cecum_out_p_ctg_gfa_seq_fa_len_circular__1006791_1005307 or Cecum_out_p_ctg_gfa_seq_fa_len_circular__481304_480081 or Cecum_out_p_ctg_gfa_seq_fa_len_circular__481996_481331 | -
acyl-[acyl-carrier-protein]:NAD+ oxidoreductase | H+ + NADH + trans-2,3-Dehydroacyl-[acyl-carrier protein] -> NAD + Acyl-[acyl-carrier protein] | cytosol | 1.3.1.9 | Cecum_out_p_ctg_gfa_seq_fa_len_circular__476129_475365 | -
(3R)-3-Hydroxypalmitoyl-[acyl-carrier protein] hydro-lyase | R-3-hydroxypalmitoyl-acyl-carrierprotein- <-> H2O + 2-Hexadecenoyl-[acyl-carrier protein] | cytosol | 4.2.1.59, 4.2.1.58, 4.2.1.60, 4.2.1.61 | - | -
rxn07579 | H+ + NADH + (2E)-Octadecenoyl-[acp] -> NAD + Stearoyl-[acyl-carrier protein] | cytosol | 1.3.1.9 | Cecum_out_p_ctg_gfa_seq_fa_len_circular__476129_475365 | -
3-hydroxyacyl-[acyl-carrier-protein] dehydratase (n-C12:1) | (R)-3-hydroxy-cis-dodec-5-enoyl-[acyl-carrier protein] -> H2O + trans-3-cis-5-dodecenoyl-[acyl-carrier protein] | cytosol | 4.2.1.59, 4.2.1.58, 4.2.1.60, 4.2.1.61 | - | -
enoyl-[acyl-carrier-protein] reductase (NADH) (n-C12:1) | H+ + NADH + trans-3-cis-5-dodecenoyl-[acyl-carrier protein] <-> NAD + cis-dodec-5-enoyl-[acyl-carrier protein] | cytosol | 1.3.1.9 | Cecum_out_p_ctg_gfa_seq_fa_len_circular__476129_475365 | -
3-oxoacyl-[acyl-carrier-protein] synthase (n-C14:1) | H+ + Malonyl-acyl-carrierprotein- + cis-dodec-5-enoyl-[acyl-carrier protein] -> CO2 + ACP + 3-oxo-cis-myristol-7-eoyl-[acyl-carrier protein] | cytosol | 2.3.1.179, 2.3.1.41 | Cecum_out_p_ctg_gfa_seq_fa_len_circular__481304_480081 | -
3-hydroxyacyl-[acyl-carrier-protein] dehydratase (n-C14:1) | (R)-3-hydroxy-cis-myristol-7-eoyl-[acyl-carrier protein] -> H2O + trans-3-cis-7-myristoleoyl-[acyl-carrier protein] | cytosol | 4.2.1.59, 4.2.1.58, 4.2.1.60, 4.2.1.61 | - | -
enoyl-[acyl-carrier-protein] reductase (NADH) (n-C14:1) | H+ + NADH + trans-3-cis-7-myristoleoyl-[acyl-carrier protein] <-> NAD + Tetradecenoyl-ACP | cytosol | 1.3.1.9 | Cecum_out_p_ctg_gfa_seq_fa_len_circular__476129_475365 | -
3-oxoacyl-[acyl-carrier-protein] synthase (n-C16:1) | H+ + Malonyl-acyl-carrierprotein- + Tetradecenoyl-ACP -> CO2 + ACP + 3-oxo-cis-palm-9-eoyl-[acyl-carrier protein] | cytosol | 2.3.1.179, 2.3.1.41 | Cecum_out_p_ctg_gfa_seq_fa_len_circular__481304_480081 | -
3-hydroxyacyl-[acyl-carrier-protein] dehydratase (n-C16:1) | (R)-3-hydroxy-cis-palm-9-eoyl-[acyl-carrier protein] -> H2O + trans-3-cis-9-palmitoleoyl-[acyl-carrier protein] | cytosol | 4.2.1.59, 4.2.1.58, 4.2.1.60, 4.2.1.61 | - | -
enoyl-[acyl-carrier-protein] reductase (NADH) (n-C16:1) | H+ + NADH + trans-3-cis-9-palmitoleoyl-[acyl-carrier protein] <-> NAD + Hexadecenoyl-ACP | cytosol | 1.3.1.9 | Cecum_out_p_ctg_gfa_seq_fa_len_circular__476129_475365 | -
3-oxoacyl-[acyl-carrier-protein] synthase (n-C18:1) | H+ + Malonyl-acyl-carrierprotein- + Hexadecenoyl-ACP -> CO2 + ACP + 3-oxo-cis-vacc-11-enoyl-[acyl-carrier protein] | cytosol | 2.3.1.179, 2.3.1.41 | Cecum_out_p_ctg_gfa_seq_fa_len_circular__481304_480081 | -
3-hydroxyacyl-[acyl-carrier-protein] dehydratase (n-C18:0) | R-3-Hydroxyoctadecanoyl-acyl-carrierprotein- -> H2O + trans-octadec-2-enoyl-[acyl-carrier protein] | cytosol | 4.2.1.59, 4.2.1.58, 4.2.1.60, 4.2.1.61 | - | -
3-hydroxyacyl-[acyl-carrier-protein] dehydratase (n-C18:1) | (R)-3-hydroxy-cis-vacc-11-enoyl-[acyl-carrier protein] -> H2O + trans-3-cis-11-vacceoyl-[acyl-carrier protein] | cytosol | 4.2.1.59, 4.2.1.58, 4.2.1.60, 4.2.1.61 | - | -
enoyl-[acyl-carrier-protein] reductase (NADH) (n-C18:1) | H+ + NADH + trans-3-cis-11-vacceoyl-[acyl-carrier protein] <-> NAD + Octadecenoyl-ACP | cytosol | 1.3.1.9 | Cecum_out_p_ctg_gfa_seq_fa_len_circular__476129_475365 | -
3-oxoacyl-[acyl-carrier-protein] synthase (n-C12:1) | H+ + Malonyl-acyl-carrierprotein- + cis-dec-3-enoyl-[acyl-carrier protein] -> CO2 + ACP + 3-oxo-cis-dodec-5-enoyl-[acyl-carrier protein] | cytosol | 2.3.1.179, 2.3.1.41 | Cecum_out_p_ctg_gfa_seq_fa_len_circular__481304_480081 | -
b-ketoacyl synthetase (Iso-C14:0) | 12 H+ + 8 NADPH + 4 Malonyl-acyl-carrierprotein- + Iso-C6:0 ACP -> 4 H2O + 8 NADP + 4 CO2 + 4 ACP + Iso-C14:0 ACP | cytosol | 2.3.1.179, 2.3.1.41 | Cecum_out_p_ctg_gfa_seq_fa_len_circular__481304_480081 | -
b-ketoacyl synthetase (Iso-C15:0) | 12 H+ + 8 NADPH + 4 Malonyl-acyl-carrierprotein- + Iso-C7:0 ACP -> 4 H2O + 8 NADP + 4 CO2 + 4 ACP + iso-C15:0 ACP | cytosol | 2.3.1.179, 2.3.1.41 | Cecum_out_p_ctg_gfa_seq_fa_len_circular__481304_480081 | -
b-ketoacyl synthetase (C15:0) | 15 H+ + 10 NADPH + 5 Malonyl-acyl-carrierprotein- + Fatty Acid (n-C5:0 ACP) -> 5 H2O + 10 NADP + 5 CO2 + 5 ACP + pentadecanoyl-ACP (n-C15:0ACP) | cytosol | 2.3.1.179, 2.3.1.41 | Cecum_out_p_ctg_gfa_seq_fa_len_circular__481304_480081 | -
b-ketoacyl synthetase (Iso-C16:0) | 15 H+ + 10 NADPH + 5 Malonyl-acyl-carrierprotein- + Iso-C6:0 ACP -> 5 H2O + 10 NADP + 5 CO2 + 5 ACP + Iso-C16:0 ACP | cytosol | 2.3.1.179, 2.3.1.41 | Cecum_out_p_ctg_gfa_seq_fa_len_circular__481304_480081 | -
b-ketoacyl synthetase (C17:0) | 18 H+ + 12 NADPH + 6 Malonyl-acyl-carrierprotein- + Fatty Acid (n-C5:0 ACP) -> 6 H2O + 12 NADP + 6 CO2 + 6 ACP + heptadecanoyl-ACP (n-C17:0ACP) | cytosol | 2.3.1.179, 2.3.1.41 | Cecum_out_p_ctg_gfa_seq_fa_len_circular__481304_480081 | -
MALONYL-ACPDECARBOX-RXN | H+ + Malonyl-acyl-carrierprotein- -> CO2 + Acetyl-ACP | cytosol | 2.3.1.179, 2.3.1.41 | Cecum_out_p_ctg_gfa_seq_fa_len_circular__481304_480081 | -
Acyl-[acyl-carrier-protein]:malonyl-[acyl-carrier-protein] C-acyltransferase (decarboxylating) | H+ + Malonyl-acyl-carrierprotein- + Acetyl-ACP -> CO2 + Acetoacetyl-ACP + ACP | cytosol | 2.3.1.179, 2.3.1.41 | Cecum_out_p_ctg_gfa_seq_fa_len_circular__1006791_1005307 or Cecum_out_p_ctg_gfa_seq_fa_len_circular__481304_480081 or Cecum_out_p_ctg_gfa_seq_fa_len_circular__481996_481331 | -

Genes: Cecum_out_p_ctg_gfa_seq_fa_len_circular__1006791_1005307, Cecum_out_p_ctg_gfa_seq_fa_len_circular__476129_475365, Cecum_out_p_ctg_gfa_seq_fa_len_circular__481996_481331, Cecum_out_p_ctg_gfa_seq_fa_len_circular__481304_480081

Subsystem: (5Z)-dodecenoate biosynthesis I